Pathway: Biosynthesis of cofactors - Streptococcus pneumoniae A026 (serotype 19F)
KEGG pathway spnn01240
Organism: Streptococcus pneumoniae A026 (serotype 19F) (Prokaryotes > Bacteria > Bacilli > Streptococcus)
The steps and any description are KEGG's general ones. This genome's genes are matched to them by orthology.
Class: Pathway map

Riboflavin biosynthesis, plants and bacteria, GTP => riboflavin/FMN/FAD (module M00125, complete in this genome)
(1) GTP => 2,5-Diamino-6-(5-phospho-D-ribosylamino)pyrimidin-4(3H)-one. GTP + 4 H2O <=> Formate + 2,5-Diamino-6-(5-phospho-D-ribosylamino)pyrimidin-4(3H)-one + 2 Orthophosphate (R00425, EC 3.5.4.25). Catalysed by 3,4-dihydroxy 2-butanone 4-phosphate synthase / GTP cyclohydrolase II: T308_00805.
(2) 2,5-Diamino-6-(5-phospho-D-ribosylamino)pyrimidin-4(3H)-one => 5-Amino-6-(5'-phosphoribosylamino)uracil. 2,5-Diamino-6-(5-phospho-D-ribosylamino)pyrimidin-4(3H)-one + H2O <=> 5-Amino-6-(5'-phosphoribosylamino)uracil + Ammonia (R03459, EC 3.5.4.26). Catalysed by diaminohydroxyphosphoribosylaminopyrimidine deaminase / 5-amino-6-(5-phosphoribosylamino)uracil reductase: T308_00815.
(3) 5-Amino-6-(5'-phosphoribosylamino)uracil => 5-Amino-6-(5'-phospho-D-ribitylamino)uracil. 5-Amino-6-(5'-phospho-D-ribitylamino)uracil + NADP+ <=> 5-Amino-6-(5'-phosphoribosylamino)uracil + NADPH + H+ (R03458, EC 1.1.1.193). Catalysed by diaminohydroxyphosphoribosylaminopyrimidine deaminase / 5-amino-6-(5-phosphoribosylamino)uracil reductase: T308_00815.
(4) 5-Amino-6-(5'-phospho-D-ribitylamino)uracil => 5-Amino-6-(1-D-ribitylamino)uracil. 5-Amino-6-(5'-phospho-D-ribitylamino)uracil + H2O <=> 5-Amino-6-(1-D-ribitylamino)uracil + Orthophosphate (R07280, EC 3.1.3.104). Catalysed by 5-amino-6-(5-phospho-D-ribitylamino)uracil phosphatase: T308_01410.
(5) New starting compound: D-Ribulose 5-phosphate => L-3,4-Dihydroxybutan-2-one 4-phosphate. D-Ribulose 5-phosphate <=> L-3,4-Dihydroxybutan-2-one 4-phosphate + Formate (R07281, EC 4.1.99.12). Catalysed by 3,4-dihydroxy 2-butanone 4-phosphate synthase / GTP cyclohydrolase II: T308_00805.
(6) 5-Amino-6-(1-D-ribitylamino)uracil + L-3,4-Dihydroxybutan-2-one 4-phosphate => 6,7-Dimethyl-8-(D-ribityl)lumazine. 5-Amino-6-(1-D-ribitylamino)uracil + L-3,4-Dihydroxybutan-2-one 4-phosphate <=> 6,7-Dimethyl-8-(D-ribityl)lumazine + 2 H2O + Orthophosphate (R04457, EC 2.5.1.78). Catalysed by 6,7-dimethyl-8-ribityllumazine synthase: ribH (T308_00800).
(7) 6,7-Dimethyl-8-(D-ribityl)lumazine => Riboflavin. 2 6,7-Dimethyl-8-(D-ribityl)lumazine <=> Riboflavin + 5-Amino-6-(1-D-ribitylamino)uracil (R00066, EC 2.5.1.9). Catalysed by riboflavin synthase: T308_00810.
(8) Riboflavin => FMN. ATP + Riboflavin <=> ADP + FMN (R00549, EC 2.7.1.26). Catalysed by riboflavin kinase / FMN adenylyltransferase: T308_05385.
(9) FMN => FAD. ATP + FMN <=> Diphosphate + FAD (R00161, EC 2.7.7.2). Catalysed by riboflavin kinase / FMN adenylyltransferase: T308_05385.

Pyrimidine ribonucleotide biosynthesis, UMP => UDP/UTP,CDP/CTP (module M00052, complete in this genome)
(1) UMP <=> UDP. ATP + UMP <=> ADP + UDP (R00158, EC 2.7.4.22). Catalysed by uridylate kinase: pyrH (T308_05895).
(2) UDP <=> UTP. ATP + UDP <=> ADP + UTP (R00156, EC 2.7.4.6). Catalysed by nucleoside-diphosphate kinase: T308_09200.
(3) UTP => CTP. ATP + UTP + Ammonia <=> ADP + Orthophosphate + CTP (R00571, EC 6.3.4.2). Catalysed by CTP synthase: pyrG (T308_02385). Alternatively: ATP + UTP + L-Glutamine + H2O <=> ADP + Orthophosphate + CTP + L-Glutamate (R00573, EC 6.3.4.2). Catalysed by CTP synthase: pyrG.
(4) CTP <=> CDP. ATP + CDP <=> ADP + CTP (R00570, EC 2.7.4.6). Catalysed by nucleoside-diphosphate kinase: T308_09200.

Adenine ribonucleotide biosynthesis, IMP => ADP,ATP (module M00049, complete in this genome)
(1) IMP => N6-(1,2-Dicarboxyethyl)-AMP. GTP + IMP + L-Aspartate <=> GDP + Orthophosphate + N6-(1,2-Dicarboxyethyl)-AMP (R01135, EC 6.3.4.4). Catalysed by adenylosuccinate synthase: T308_00035.
(2) N6-(1,2-Dicarboxyethyl)-AMP => AMP. N6-(1,2-Dicarboxyethyl)-AMP <=> Fumarate + AMP (R01083, EC 4.3.2.2). Catalysed by adenylosuccinate lyase: T308_00215.
(3) AMP => ADP. ATP + AMP <=> 2 ADP (R00127, EC 2.7.4.3). Catalysed by adenylate kinase: T308_01130.
(4) ADP => ATP. ATP + NDP <=> ADP + Nucleoside triphosphate (R00331, EC 2.7.4.6). Catalysed by nucleoside-diphosphate kinase: T308_09200.

C1-unit interconversion, prokaryotes (module M00140, complete in this genome)
(1) Tetrahydrofolate => 5,10-Methylenetetrahydrofolate. 5,10-Methylenetetrahydrofolate + Glycine + H2O <=> Tetrahydrofolate + L-Serine (R00945, EC 2.1.2.1). Catalysed by glycine hydroxymethyltransferase: glyA (T308_05015).
(2) 5,10-Methylenetetrahydrofolate <=> 5,10-Methenyltetrahydrofolate. 5,10-Methylenetetrahydrofolate + NADP+ <=> 5,10-Methenyltetrahydrofolate + NADPH (R01220, EC 1.5.1.5). Catalysed by methylenetetrahydrofolate dehydrogenase (NADP+) / methenyltetrahydrofolate cyclohydrolase: T308_06500.
(3) 5,10-Methenyltetrahydrofolate <=> 10-Formyltetrahydrofolate. 5,10-Methenyltetrahydrofolate + H2O <=> 10-Formyltetrahydrofolate + H+ (R01655, EC 3.5.4.9). Catalysed by methylenetetrahydrofolate dehydrogenase (NADP+) / methenyltetrahydrofolate cyclohydrolase: T308_06500.
(4) 10-Formyltetrahydrofolate => Tetrahydrofolate. Tetrahydrofolate + Formate + ATP <=> ADP + Orthophosphate + 10-Formyltetrahydrofolate (R00943, EC 6.3.4.3). Catalysed by formate--tetrahydrofolate ligase: T308_04630.

De novo pyrimidine biosynthesis, glutamine (+ PRPP) => UMP (module M00051, partly present)
(1) L-Glutamine => Carbamoyl phosphate. 2 ATP + L-Glutamine + HCO3- + H2O <=> 2 ADP + Orthophosphate + L-Glutamate + Carbamoyl phosphate (R00575, EC 6.3.5.5). Catalysed by carbamoyl-phosphate synthase large subunit: T308_04410; carbamoyl-phosphate synthase small subunit: T308_04405.
(2) Carbamoyl phosphate => N-Carbamoyl-L-aspartate. Carbamoyl phosphate + L-Aspartate <=> Orthophosphate + N-Carbamoyl-L-aspartate (R01397, EC 2.1.3.2). Catalysed by aspartate carbamoyltransferase catalytic subunit: T308_04400.
(3) N-Carbamoyl-L-aspartate => (S)-Dihydroorotate. (S)-Dihydroorotate + H2O <=> N-Carbamoyl-L-aspartate (R01993, EC 3.5.2.3). Catalysed by dihydroorotase: T308_05565.
(4) (S)-Dihydroorotate => Orotate. (S)-Dihydroorotate + Fumarate <=> Orotate + Succinate (R01867, EC 1.3.98.1). Catalysed by dihydroorotate dehydrogenase (fumarate): T308_03565. Alternatively: (S)-Dihydroorotate + NAD+ <=> Orotate + H+ + NADH (R01869, EC 1.3.1.14). Catalysed by dihydroorotate dehydrogenase electron transfer subunit: T308_05805; dihydroorotate dehydrogenase (NAD+) catalytic subunit: T308_05800.
(5) Orotate + 5-Phospho-alpha-D-ribose 1-diphosphate => Orotidine 5'-phosphate. Orotidine 5'-phosphate + Diphosphate <=> Orotate + 5-Phospho-alpha-D-ribose 1-diphosphate (R01870, EC 2.4.2.10). Catalysed by orotate phosphoribosyltransferase: T308_03265.
(6) Orotidine 5'-phosphate => UMP. Orotidine 5'-phosphate <=> UMP + CO2 (R00965, EC 4.1.1.23). Catalysed by orotidine-5'-phosphate decarboxylase: T308_03260.

Pimeloyl-ACP biosynthesis, BioC-BioH pathway, malonyl-ACP => pimeloyl-ACP (module M00572, partly present)
(1) Malonyl-[acyl-carrier protein] => Malonyl-[acp] methyl ester. Reaction R09543. No gene is listed for this step.
(2) Malonyl-[acp] methyl ester => 3-Ketoglutaryl-[acp] methyl ester. Malonyl-[acp] methyl ester + Malonyl-[acyl-carrier protein] <=> 3-Ketoglutaryl-[acp] methyl ester + CO2 + Acyl-carrier protein (R10115, EC 2.3.1.179). Catalysed by 3-oxoacyl-[acyl-carrier-protein] synthase II: T308_02050.
(3) 3-Ketoglutaryl-[acp] methyl ester => 3-Hydroxyglutaryl-[acp] methyl ester. 3-Ketoglutaryl-[acp] methyl ester + NADPH + H+ <=> 3-Hydroxyglutaryl-[acp] methyl ester + NADP+ (R10116, EC 1.1.1.100). Catalysed by 3-oxoacyl-[acyl-carrier protein] reductase: T308_02045, fabG (T308_06640).
(4) 3-Hydroxyglutaryl-[acp] methyl ester => Enoylglutaryl-[acp] methyl ester. 3-Hydroxyglutaryl-[acp] methyl ester <=> Enoylglutaryl-[acp] methyl ester + H2O (R10117, EC 4.2.1.59). Catalysed by 3-hydroxyacyl-[acyl-carrier-protein] dehydratase: T308_02060.
(5) Enoylglutaryl-[acp] methyl ester => Glutaryl-[acp] methyl ester. Reaction R10118. No gene is listed for this step.
(6) Glutaryl-[acp] methyl ester => 3-Ketopimeloyl-[acp] methyl ester. Glutaryl-[acp] methyl ester + Malonyl-[acyl-carrier protein] <=> 3-Ketopimeloyl-[acp] methyl ester + CO2 + Acyl-carrier protein (R10119, EC 2.3.1.179). Catalysed by 3-oxoacyl-[acyl-carrier-protein] synthase II: T308_02050.
(7) 3-Ketopimeloyl-[acp] methyl ester => 3-Hydroxypimeloyl-[acp] methyl ester. 3-Ketopimeloyl-[acp] methyl ester + NADPH + H+ <=> 3-Hydroxypimeloyl-[acp] methyl ester + NADP+ (R10120, EC 1.1.1.100). Catalysed by 3-oxoacyl-[acyl-carrier protein] reductase: T308_02045, fabG.
(8) 3-Hydroxypimeloyl-[acp] methyl ester => Enoylpimeloyl-[acp] methyl ester. 3-Hydroxypimeloyl-[acp] methyl ester <=> Enoylpimeloyl-[acp] methyl ester + H2O (R10121, EC 4.2.1.59). Catalysed by 3-hydroxyacyl-[acyl-carrier-protein] dehydratase: T308_02060.
(9) Enoylpimeloyl-[acp] methyl ester => Pimeloyl-[acyl-carrier protein] methyl ester. Reaction R10122. No gene is listed for this step.
(10) Pimeloyl-[acyl-carrier protein] methyl ester => Pimeloyl-[acyl-carrier protein]. Reaction R09725. No gene is listed for this step.

Coenzyme A biosynthesis, pantothenate => CoA (module M00120, partly present)
(1) Pantothenate => D-4'-Phosphopantothenate. ATP + Pantothenate <=> ADP + D-4'-Phosphopantothenate (R03018, EC 2.7.1.33). Catalysed by type I pantothenate kinase: T308_06440.
(2) D-4'-Phosphopantothenate => (R)-4'-Phosphopantothenoyl-L-cysteine. CTP + D-4'-Phosphopantothenate + L-Cysteine <=> CMP + Diphosphate + (R)-4'-Phosphopantothenoyl-L-cysteine (R04231, EC 6.3.2.5). Catalysed by phosphopantothenate---cysteine ligase (CTP): T308_04625.
(3) (R)-4'-Phosphopantothenoyl-L-cysteine => Pantetheine 4'-phosphate. (R)-4'-Phosphopantothenoyl-L-cysteine <=> Pantetheine 4'-phosphate + CO2 (R03269, EC 4.1.1.36). Catalysed by phosphopantothenoylcysteine decarboxylase: T308_04620.
(4) Pantetheine 4'-phosphate => Dephospho-CoA. Reaction R03035. No gene is listed for this step.
(5) Dephospho-CoA => CoA. ATP + Dephospho-CoA <=> ADP + CoA (R00130, EC 2.7.1.24). Catalysed by dephospho-CoA kinase: T308_05765.

NAD biosynthesis, aspartate => quinolinate => NAD (module M00115, partly present)
(1) L-Aspartate => Iminoaspartate. Reaction R00481 or R07410 or R07407. No gene is listed for this step.
(2) Iminoaspartate => Quinolinate. Reaction R04292. No gene is listed for this step.
(3) Quinolinate => Nicotinate D-ribonucleotide. Nicotinate D-ribonucleotide + Diphosphate + CO2 <=> Quinolinate + 5-Phospho-alpha-D-ribose 1-diphosphate (R03348, EC 2.4.2.19). Catalysed by nicotinate-nucleotide pyrophosphorylase (carboxylating): T308_09550.
(4) Nicotinate D-ribonucleotide => Deamino-NAD+. ATP + Nicotinate D-ribonucleotide <=> Diphosphate + Deamino-NAD+ (R03005, EC 2.7.7.18). Catalysed by nicotinate-nucleotide adenylyltransferase: nadD (T308_07980).
(5) Deamino-NAD+ => NAD+. ATP + Deamino-NAD+ + Ammonia <=> AMP + Diphosphate + NAD+ (R00189, EC 6.3.1.5). Catalysed by NAD+ synthase: nadE (T308_03920).

Further reactions
L-Glutamate => L-Glutamyl-tRNA(Glu). tRNA(Glu) + L-Glutamate + ATP <=> L-Glutamyl-tRNA(Glu) + Diphosphate + AMP (R05578, EC 6.1.1.24). Catalysed by nondiscriminating glutamyl-tRNA synthetase: T308_09890.
Protoporphyrin => Heme. Protoporphyrin + Fe2+ <=> Heme + 2 H+ (R00310, EC 4.98.1.1). Catalysed by protoporphyrin/coproporphyrin ferrochelatase: T308_04945.
Adenylyl-[sulfur-carrier protein] => Thiocarboxy-[sulfur-carrier protein]. [Enzyme]-S-sulfanylcysteine + Adenylyl-[sulfur-carrier protein] + Reduced acceptor <=> AMP + Thiocarboxy-[sulfur-carrier protein] + [Enzyme]-cysteine + Acceptor (R07461, EC 2.8.1.4). Catalysed by tRNA uracil 4-sulfurtransferase: T308_06220.
4-Amino-2-methyl-5-(phosphooxymethyl)pyrimidine => 4-Amino-5-hydroxymethyl-2-methylpyrimidine diphosphate. ATP + 4-Amino-2-methyl-5-(phosphooxymethyl)pyrimidine <=> ADP + 4-Amino-5-hydroxymethyl-2-methylpyrimidine diphosphate (R04509, EC 2.7.4.7). Catalysed by hydroxymethylpyrimidine/phosphomethylpyrimidine kinase: T308_03400.
4-Amino-5-hydroxymethyl-2-methylpyrimidine diphosphate + 2-(2-Carboxy-4-methylthiazol-5-yl)ethyl phosphate => Thiamin monophosphate. 4-Amino-5-hydroxymethyl-2-methylpyrimidine diphosphate + 2-(2-Carboxy-4-methylthiazol-5-yl)ethyl phosphate <=> Thiamin monophosphate + Diphosphate + CO2 (R10712, EC 2.5.1.3). Catalysed by thiamine-phosphate pyrophosphorylase: thiE (T308_03360), T308_03395.
Coproporphyrin III => Fe-coproporphyrin III. Fe-coproporphyrin III + 2 H+ <=> Coproporphyrin III + Fe2+ (R11329, EC 4.99.1.9). Catalysed by protoporphyrin/coproporphyrin ferrochelatase: T308_04945.
D-Fructose 6-phosphate => D-Mannose 6-phosphate. D-Mannose 6-phosphate <=> D-Fructose 6-phosphate (R00772, EC 5.3.1.8). Catalysed by mannose-6-phosphate isomerase: T308_03440.
7,8-Dihydroneopterin => 6-(Hydroxymethyl)-7,8-dihydropterin. 7,8-Dihydroneopterin <=> Glycolaldehyde + 6-(Hydroxymethyl)-7,8-dihydropterin (R03504, EC 4.1.2.25). Catalysed by dihydroneopterin aldolase / 2-amino-4-hydroxy-6-hydroxymethyldihydropteridine diphosphokinase: T308_01445.
6-(Hydroxymethyl)-7,8-dihydropterin => Dihydropteroate. 6-(Hydroxymethyl)-7,8-dihydropterin + 4-Aminobenzoate <=> Dihydropteroate + H2O (R03066, EC 2.5.1.15). Catalysed by dihydropteroate synthase: T308_01430.
6-Hydroxymethyl-7,8-dihydropterin diphosphate => Dihydropteroate. 6-Hydroxymethyl-7,8-dihydropterin diphosphate + 4-Aminobenzoate <=> Diphosphate + Dihydropteroate (R03067, EC 2.5.1.15). Catalysed by dihydropteroate synthase: T308_01430.
Dihydropteroate => Dihydrofolate. ATP + Dihydropteroate + L-Glutamate <=> ADP + Orthophosphate + Dihydrofolate (R02237, EC 6.3.2.12, 6.3.2.17). Catalysed by dihydrofolate synthase / folylpolyglutamate synthase: T308_00970, T308_01435.
Dihydrofolate <=> Tetrahydrofolate. Tetrahydrofolate + NAD+ <=> Dihydrofolate + NADH + H+ (R00936, EC 1.5.1.3). Catalysed by dihydrofolate reductase: T308_07160.
Dihydrofolate <=> Tetrahydrofolate. Tetrahydrofolate + NADP+ <=> Dihydrofolate + NADPH + H+ (R00939, EC 1.5.1.3). Catalysed by dihydrofolate reductase: T308_07160.
D-Glucose 1-phosphate => UDP-glucose. UTP + D-Glucose 1-phosphate <=> Diphosphate + UDP-glucose (R00289, EC 2.7.7.9). Catalysed by UTP--glucose-1-phosphate uridylyltransferase: T308_10005.
Thiamine => Thiamin diphosphate. ATP + Thiamine <=> AMP + Thiamin diphosphate (R00619, EC 2.7.6.2). Catalysed by thiamine pyrophosphokinase: T308_09305.
L-Valine <=> 3-Methyl-2-oxobutanoic acid. L-Valine + 2-Oxoglutarate <=> 3-Methyl-2-oxobutanoic acid + L-Glutamate (R01214, EC 2.6.1.42). Catalysed by branched-chain amino acid aminotransferase: T308_06355.
D-Ribose 5-phosphate + D-Glyceraldehyde 3-phosphate + L-Glutamine => Pyridoxal phosphate. D-Ribose 5-phosphate + D-Glyceraldehyde 3-phosphate + L-Glutamine <=> Pyridoxal phosphate + L-Glutamate + 3 H2O + Orthophosphate (R10089, EC 4.3.3.6). Catalysed by pyridoxal 5'-phosphate synthase pdxS subunit: T308_03710; pyridoxal 5'-phosphate synthase pdxT subunit: T308_03715.
Chorismate => 4-Amino-4-deoxychorismate. Chorismate + L-Glutamine <=> 4-Amino-4-deoxychorismate + L-Glutamate (R01716, EC 2.6.1.85). Catalysed by para-aminobenzoate synthetase / 4-amino-4-deoxychorismate lyase: T308_03140.
4-Amino-4-deoxychorismate => 4-Aminobenzoate. 4-Amino-4-deoxychorismate <=> 4-Aminobenzoate + Pyruvate (R05553, EC 4.1.3.38). Catalysed by para-aminobenzoate synthetase / 4-amino-4-deoxychorismate lyase: T308_03140.
GTP => 7,8-Dihydroneopterin 3'-triphosphate. GTP + H2O <=> 7,8-Dihydroneopterin 3'-triphosphate + Formate (R00424, EC 3.5.4.16). Catalysed by GTP cyclohydrolase IA: T308_01440.
4-Methyl-5-(2-phosphooxyethyl)thiazole + 4-Amino-5-hydroxymethyl-2-methylpyrimidine diphosphate => Thiamin monophosphate. 4-Amino-5-hydroxymethyl-2-methylpyrimidine diphosphate + 4-Methyl-5-(2-phosphooxyethyl)thiazole <=> Diphosphate + Thiamin monophosphate (R03223, EC 2.5.1.3). Catalysed by thiamine-phosphate pyrophosphorylase: thiE, T308_03395.
NAD+ => NADP+. ATP + NAD+ <=> ADP + NADP+ (R00104, EC 2.7.1.23). Catalysed by NAD+ kinase: T308_05325.
Dihydrofolate <=> Folate. Dihydrofolate + NAD+ <=> Folate + NADH + H+ (R02235, EC 1.5.1.3). Catalysed by dihydrofolate reductase: T308_07160.
Folate => Tetrahydrofolate. Tetrahydrofolate + 2 NAD+ <=> Folate + 2 NADH + 2 H+ (R00937, EC 1.5.1.3). Catalysed by dihydrofolate reductase: T308_07160.
Tetrahydrofolate <=> THF-L-glutamate. ATP + Tetrahydrofolate + L-Glutamate <=> ADP + Orthophosphate + THF-L-glutamate (R00942, EC 6.3.2.17). Catalysed by dihydrofolate synthase / folylpolyglutamate synthase: T308_00970, T308_01435.
Folate => Tetrahydrofolate. Tetrahydrofolate + 2 NADP+ <=> Folate + 2 NADPH + 2 H+ (R00940, EC 1.5.1.3). Catalysed by dihydrofolate reductase: T308_07160.
Dihydrofolate <=> Folate. Dihydrofolate + NADP+ <=> Folate + NADPH + H+ (R02236, EC 1.5.1.3). Catalysed by dihydrofolate reductase: T308_07160.
Thiamine => 5-(2-Hydroxyethyl)-4-methylthiazole + 4-Amino-5-hydroxymethyl-2-methylpyrimidine. Thiamine + H2O <=> 4-Amino-5-hydroxymethyl-2-methylpyrimidine + 5-(2-Hydroxyethyl)-4-methylthiazole + H+ (R02133, EC 3.5.99.2). Catalysed by thiaminase (transcriptional activator TenA): T308_03350, T308_03380.
4-Amino-5-hydroxymethyl-2-methylpyrimidine => 4-Amino-2-methyl-5-(phosphooxymethyl)pyrimidine. ATP + 4-Amino-5-hydroxymethyl-2-methylpyrimidine <=> ADP + 4-Amino-2-methyl-5-(phosphooxymethyl)pyrimidine (R03471, EC 2.7.1.49). Catalysed by hydroxymethylpyrimidine/phosphomethylpyrimidine kinase: T308_03400.
5-(2-Hydroxyethyl)-4-methylthiazole => 4-Methyl-5-(2-phosphooxyethyl)thiazole. ATP + 5-(2-Hydroxyethyl)-4-methylthiazole <=> ADP + 4-Methyl-5-(2-phosphooxyethyl)thiazole (R04448, EC 2.7.1.50). Catalysed by hydroxyethylthiazole kinase: T308_03355, T308_03390.
Enzyme N6-(dihydrolipoyl)lysine <=> Enzyme N6-(lipoyl)lysine. Enzyme N6-(dihydrolipoyl)lysine + NAD+ <=> Enzyme N6-(lipoyl)lysine + NADH + H+ (R07618, EC 1.8.1.4). Catalysed by dihydrolipoyl dehydrogenase: T308_05535.
Pyridoxal <=> Pyridoxal phosphate. ATP + Pyridoxal <=> ADP + Pyridoxal phosphate (R00174, EC 2.7.1.35). Catalysed by pyridoxine kinase: T308_07265.
L-Methionine => S-Adenosyl-L-methionine. Orthophosphate + Diphosphate + S-Adenosyl-L-methionine <=> ATP + L-Methionine + H2O (R00177, EC 2.5.1.6). Catalysed by S-adenosylmethionine synthetase: T308_03560.
Nicotinate => Nicotinate D-ribonucleotide. Nicotinate D-ribonucleotide + Diphosphate + ADP + Orthophosphate <=> Nicotinate + 5-Phospho-alpha-D-ribose 1-diphosphate + ATP + H2O + H+ (R01724, EC 6.3.4.21). Catalysed by nicotinate phosphoribosyltransferase: T308_03915.
Pyridoxine <=> Pyridoxine phosphate. ATP + Pyridoxine <=> ADP + Pyridoxine phosphate (R01909, EC 2.7.1.35). Catalysed by pyridoxine kinase: T308_07265.
L-Cysteine => [Enzyme]-S-sulfanylcysteine. [Enzyme]-cysteine + L-Cysteine <=> [Enzyme]-S-sulfanylcysteine + L-Alanine (R07460, EC 2.8.1.7). Catalysed by cysteine desulfurase: T308_05305, T308_06225.
Octanoic acid => [Lipoyl-carrier protein E2]-N6-octanoyl-L-lysine. ATP + Octanoic acid + Lipoyl-carrier protein E2 <=> [Lipoyl-carrier protein E2]-N6-octanoyl-L-lysine + AMP + Diphosphate (R12429, EC 6.3.1.20). Catalysed by lipoate---protein ligase: T308_05530.
7,8-Dihydrobiopterin => Tetrahydrobiopterin. Tetrahydrobiopterin + NADP+ <=> 7,8-Dihydrobiopterin + NADPH + H+ (R11765, EC 1.5.1.3). Catalysed by dihydrofolate reductase: T308_07160.
THF-polyglutamate <=> THF-polyglutamate. ATP + THF-polyglutamate(n) + L-Glutamate <=> ADP + Orthophosphate + THF-polyglutamate(n+1) (R04241, EC 6.3.2.17). Catalysed by dihydrofolate synthase / folylpolyglutamate synthase: T308_00970, T308_01435.

Modules complete in this genome
Riboflavin biosynthesis, plants and bacteria, GTP => riboflavin/FMN/FAD (M00125)
Adenine ribonucleotide biosynthesis, IMP => ADP,ATP (M00049)
Pyrimidine ribonucleotide biosynthesis, UMP => UDP/UTP,CDP/CTP (M00052)
C1-unit interconversion, prokaryotes (M00140)
Pyridoxal phosphate biosynthesis, R5P + glyceraldehyde-3P + glutamine => pyridoxal-P (M00916)
